Cardiolipin Biosynthesis CL(18:1(11Z)/18:1(11Z)/20:4(5Z,8Z,11Z,14Z)/18:0) (SMP0094038, PW095059)

Organism: Rattus norvegicus
Category: Metabolic

Reactions and transport
1. NADH + Dihydroxyacetone phosphate + Hydrogen Ion => NAD + Glycerol 3-phosphate; catalyst: Glycerol-3-phosphate dehydrogenase [NAD(+)], cytoplasmic (Gpd1l)
2. Glycerol 3-phosphate + cis-Vaccenoyl-CoA => Coenzyme A + LPA(18:1(11Z)/0:0); catalyst: Glycerol-3-phosphate acyltransferase 2, mitochondrial (Gpat2)
3. LPA(18:1(11Z)/0:0) + cis-Vaccenoyl-CoA => Coenzyme A + PA(18:1(11Z)/18:1(11Z)); catalyst: 1-acylglycerol-3-phosphate O-acyltransferase 1
4. Transport: PA(18:1(11Z)/18:1(11Z)) [Mitochondrial Outer Membrane] => PA(18:1(11Z)/18:1(11Z)) [Mitochondrial Inner Membrane]
5. Cytidine triphosphate + PA(18:1(11Z)/18:1(11Z)) => Pyrophosphate + CDP-DG(18:1(11Z)/18:1(11Z)); catalyst: Phosphatidate cytidylyltransferase (Cds2); EC 2.7.7.41
6. CDP-DG(18:1(11Z)/18:1(11Z)) + Glycerol 3-phosphate => Cytidine monophosphate + PGP(18:1(11Z)/18:1(11Z)); catalyst: CDP-diacylglycerol--glycerol-3-phosphate 3-phosphatidyltransferase (Pgs1); EC 2.7.8.5
7. Water + PGP(18:1(11Z)/18:1(11Z)) => Phosphate + PG(18:1(11Z)/18:1(11Z)); catalyst: Phosphatidylglycerophosphatase and protein-tyrosine phosphatase 1 (Ptpmt1)
8. CDP-DG(20:4(5Z,8Z,11Z,14Z)/18:0) + PG(18:1(11Z)/18:1(11Z)) => Cytidine monophosphate + CL(18:1(11Z)/18:1(11Z)/20:4(5Z,8Z,11Z,14Z)/18:0); catalyst: Cardiolipin synthase (CMP-forming) (Crls1)

Linked pathways
Glycolysis via Dihydroxyacetone phosphate

Proteins
Phosphatidate cytidylyltransferase (Cds2, G3V8W2); Phosphatidylglycerophosphatase and protein-tyrosine phosphatase 1 (Ptpmt1, G3V7B6); CDP-diacylglycerol--glycerol-3-phosphate 3-phosphatidyltransferase (Pgs1, D4A5W8); Cardiolipin synthase (CMP-forming) (Crls1, Q5U2V5); Glycerol-3-phosphate dehydrogenase [NAD(+)] (Gpd1l, D3ZAP9); Glycerol-3-phosphate acyltransferase 2, mitochondrial (Gpat2, D3ZI76); 1-acylglycerol-3-phosphate O-acyltransferase 1

Metabolites
CDP-DG(18:1(11Z)/18:1(11Z)); CDP-DG(20:4(5Z,8Z,11Z,14Z)/18:0); CL(18:1(11Z)/18:1(11Z)/20:4(5Z,8Z,11Z,14Z)/18:0); Coenzyme A; Cytidine monophosphate; Cytidine triphosphate; Dihydroxyacetone phosphate; Glycerol 3-phosphate; Hydrogen Ion; LPA(18:1(11Z)/0:0); NAD; NADH; PA(18:1(11Z)/18:1(11Z)); PG(18:1(11Z)/18:1(11Z)); PGP(18:1(11Z)/18:1(11Z)); Phosphate; Pyrophosphate; Water; cis-Vaccenoyl-CoA

Summary
Cardiolipin (CL) is an important component of the inner mitochondrial membrane where it constitutes about 20% of the total lipid composition. It is essential for the optimal function of numerous enzymes that are involved in mitochondrial energy metabolism (Wikipedia). Cardiolipin biosynthesis occurs mainly in the mitochondria, but there also exists an alternative synthesis route for CDP-diacylglycerol that takes place in the endoplasmic reticulum. This second route may supplement this pathway. All membrane-localized enzymes are coloured dark green in the image. First, dihydroxyacetone phosphate (or glycerone phosphate) from glycolysis is used by the cytosolic enzyme glycerol-3-phosphate dehydrogenase [NAD(+)] to synthesize sn-glycerol 3-phosphate. Second, the mitochondrial outer membrane enzyme glycerol-3-phosphate acyltransferase esterifies an acyl-group to the sn-1 position of sn-glycerol 3-phosphate to form 1-acyl-sn-glycerol 3-phosphate (lysophosphatidic acid or LPA). Third, the enzyme 1-acyl-sn-glycerol-3-phosphate acyltransferase converts LPA into phosphatidic acid (PA or 1,2-diacyl-sn-glycerol 3-phosphate) by esterifying an acyl-group to the sn-2 position of the glycerol backbone. PA is then transferred to the inner mitochondrial membrane to continue cardiolipin synthesis. Fourth, magnesium-dependent phosphatidate cytidylyltransferase catalyzes the conversion of PA into CDP-diacylglycerol. Fifth, CDP-diacylglycerol--glycerol-3-phosphate 3-phosphatidyltransferase synthesizes phosphatidylglycerophosphate (PGP). Sixth, phosphatidylglycerophosphatase and protein-tyrosine phosphatase dephosphorylates PGP to form phosphatidylglycerol (PG). Last, cardiolipin synthase catalyzes the synthesis of cardiolipin by transferring a phosphatidyl group from a second CDP-diacylglycerol to PG. It requires a divalent metal cation cofactor.